# Metabolic pathways - Bacillus cereus F837/76 (part 5 of 8)
KEGG pathway bcf01100
Organism: Bacillus cereus F837/76 (Prokaryotes > Bacteria > Bacilli > Bacillus)
The steps and any description are KEGG's general ones. This genome's genes are matched to them by orthology.

[Adenine ribonucleotide degradation, AMP => Urate (module M00958, partly present)]
Step 7: Xanthine <=> Urate. Reaction R02103 or R02107. No gene is listed for this step.

[GABA (gamma-Aminobutyrate) shunt (module M00027, partly present)]
Step 1: L-Glutamate <=> 4-Aminobutanoate. Reaction R00261. No gene is listed for this step.
Step 2: 4-Aminobutanoate <=> Succinate semialdehyde. 4-Aminobutanoate + 2-Oxoglutarate <=> Succinate semialdehyde + L-Glutamate (R01648, EC 2.6.1.19). Catalysed by 4-aminobutyrate aminotransferase / (S)-3-amino-2-methylpropionate transaminase / 5-aminovalerate transaminase: bcf_01850.
Step 3: Succinate semialdehyde <=> Succinate. Succinate semialdehyde + NAD+ + H2O <=> Succinate + NADH + H+ (R00713, EC 1.2.1.16). Catalysed by succinate-semialdehyde dehydrogenase / glutarate-semialdehyde dehydrogenase: bcf_01860. Alternatively: Succinate semialdehyde + NADP+ + H2O <=> Succinate + NADPH + H+ (R00714, EC 1.2.1.16, 1.2.1.79). Catalysed by succinate-semialdehyde dehydrogenase / glutarate-semialdehyde dehydrogenase: bcf_01860.

[Isoleucine biosynthesis, pyruvate => 2-oxobutanoate (module M00535, partly present)]
Step 1: Pyruvate <=> (R)-2-Methylmalate. Reaction R07399. No gene is listed for this step.
Step 2: (R)-2-Methylmalate <=> 2-Methylmaleate. (R)-2-Methylmalate <=> 2-Methylmaleate + H2O (R03896, EC 4.2.1.35). Catalysed by 3-isopropylmalate/(R)-2-methylmalate dehydratase large subunit: bcf_07100; 3-isopropylmalate/(R)-2-methylmalate dehydratase small subunit: bcf_07105.
Step 3: 2-Methylmaleate <=> D-erythro-3-Methylmalate. 2-Methylmaleate + H2O <=> D-erythro-3-Methylmalate (R03898, EC 4.2.1.35). Catalysed by 3-isopropylmalate/(R)-2-methylmalate dehydratase large subunit: bcf_07100; 3-isopropylmalate/(R)-2-methylmalate dehydratase small subunit: bcf_07105.
Step 4: D-erythro-3-Methylmalate <=> 2-Oxobutanoate. 2-Oxobutanoate + CO2 + NADH + H+ <=> D-erythro-3-Methylmalate + NAD+ (R00994, EC 1.1.1.85). Catalysed by 3-isopropylmalate dehydrogenase: bcf_07095.

[Serine biosynthesis, glycerate-3P => serine (module M00020, partly present)]
Step 1: 3-Phospho-D-glycerate <=> 3-Phosphonooxypyruvate. 3-Phospho-D-glycerate + NAD+ <=> 3-Phosphonooxypyruvate + NADH + H+ (R01513, EC 1.1.1.95). Catalysed by D-3-phosphoglycerate dehydrogenase / 2-oxoglutarate reductase: bcf_16165.
Step 2: 3-Phosphonooxypyruvate <=> O-Phospho-L-serine. O-Phospho-L-serine + 2-Oxoglutarate <=> 3-Phosphonooxypyruvate + L-Glutamate (R04173, EC 2.6.1.52). Catalysed by phosphoserine aminotransferase: bcf_16170.
Step 3: O-Phospho-L-serine <=> L-Serine. Reaction R00582. No gene is listed for this step.

[Acylglycerol degradation (module M00098, partly present)]
Step 1: Triacylglycerol <=> 1,2-Diacyl-sn-glycerol. Triacylglycerol + H2O <=> 1,2-Diacyl-sn-glycerol + Fatty acid (R02250, EC 3.1.1.3). Catalysed by triacylglycerol lipase: bcf_13085, bcf_24375.
Step 2: 1,2-Diacyl-sn-glycerol <=> 1-Acylglycerol. 1,2-Diacyl-sn-glycerol + H2O <=> 1-Acylglycerol + Fatty acid (R02687, EC 3.1.1.3). Catalysed by triacylglycerol lipase: bcf_13085, bcf_24375.
Step 3: 1-Acylglycerol <=> Glycerol. Reaction R01351. No gene is listed for this step.

[Glycogen degradation, glycogen => glucose-6P (module M00855, partly present)]
Step 1: Starch <=> D-Glucose 1-phosphate. Starch + Orthophosphate <=> Amylose + D-Glucose 1-phosphate (R02111, EC 2.4.1.1). Catalysed by glycogen phosphorylase: bcf_24380; pullulanase: bcf_13350, bcf_23590.
Step 2: D-Glucose 1-phosphate <=> D-Glucose 6-phosphate (R08639, EC 5.4.2.2). Catalysed by phosphoglucomutase: bcf_24665.

[Guanine ribonucleotide degradation, GMP => Urate (module M00959, partly present)]
Step 1: GMP <=> Guanosine. GMP + H2O <=> Guanosine + Orthophosphate (R01227, EC 3.1.3.5). Catalysed by 5'-nucleotidase: bcf_20400, bcf_24925; 5'-nucleotidase / UDP-sugar diphosphatase: bcf_15410.
Step 2: Guanosine <=> Guanine. Guanosine + Orthophosphate <=> Guanine + alpha-D-Ribose 1-phosphate (R02147, EC 2.4.2.1). Catalysed by purine-nucleoside phosphorylase: bcf_20330; purine-nucleoside phosphorylase: bcf_07405; purine-nucleoside/S-methyl-5'-thioadenosine phosphorylase / adenosine deaminase: bcf_19380.
Step 3: Guanine <=> Xanthine. Reaction R01676. No gene is listed for this step.
Step 4: Xanthine <=> Urate. Reaction R02103 or R02107. No gene is listed for this step.

[Further reactions]
- Propenoyl-CoA <=> Propanoyl-CoA. Propanoyl-CoA + NADP+ <=> Propenoyl-CoA + NADPH + H+ (R00919, EC 1.3.1.-). Catalysed by acrylyl-CoA reductase (NADPH): bcf_04110.
- (S)-Methylmalonyl-CoA <=> (R)-Methylmalonyl-CoA. (R)-Methylmalonyl-CoA <=> (S)-Methylmalonyl-CoA (R02765, EC 5.1.99.1). Catalysed by methylmalonyl-CoA/ethylmalonyl-CoA epimerase: bcf_09410.
- 3-Oxo-OPC8-CoA <=> OPC6-CoA. OPC6-CoA + Acetyl-CoA <=> CoA + 3-Oxo-OPC8-CoA (R07891, EC 2.3.1.16). Catalysed by acetyl-CoA acyltransferase: bcf_25125.
- 3-Oxo-OPC6-CoA <=> OPC4-CoA. OPC4-CoA + Acetyl-CoA <=> CoA + 3-Oxo-OPC6-CoA (R07895, EC 2.3.1.16). Catalysed by acetyl-CoA acyltransferase: bcf_25125.
- 3-Oxo-OPC4-CoA <=> (+)-7-Isojasmonic acid CoA. (+)-7-Isojasmonic acid CoA + Acetyl-CoA <=> CoA + 3-Oxo-OPC4-CoA (R07899, EC 2.3.1.16). Catalysed by acetyl-CoA acyltransferase: bcf_25125.
- Pyruvate <=> Oxaloacetate. ATP + Pyruvate + HCO3- <=> ADP + Orthophosphate + Oxaloacetate (R00344, EC 6.4.1.1). Catalysed by pyruvate carboxylase: bcf_19610.
- Acetoacetyl-CoA <=> (R)-3-Hydroxybutanoyl-CoA. (R)-3-Hydroxybutanoyl-CoA + NADP+ <=> Acetoacetyl-CoA + NADPH + H+ (R01977, EC 1.1.1.36). Catalysed by acetoacetyl-CoA reductase: bcf_06665.
- (R)-3-Hydroxybutanoyl-CoA <=> Crotonoyl-CoA. (R)-3-Hydroxybutanoyl-CoA <=> Crotonoyl-CoA + H2O (R03027, EC 4.2.1.55). Catalysed by 3-hydroxybutyryl-CoA dehydratase: bcf_06645, bcf_09505.
- (2S)-Ethylmalonyl-CoA <=> (2R)-Ethylmalonyl-CoA (R09979, EC 5.1.99.1). Catalysed by methylmalonyl-CoA/ethylmalonyl-CoA epimerase: bcf_09410.
- 2-Oxoglutarate <=> L-Glutamate. L-Glutamate + NADP+ + H2O <=> 2-Oxoglutarate + Ammonia + NADPH + H+ (R00248, EC 1.4.1.13). Catalysed by glutamate synthase (NADPH) large chain: bcf_02595.
- D-Erythrose 4-phosphate + Glycerone phosphate <=> Sedoheptulose 1,7-bisphosphate. Sedoheptulose 1,7-bisphosphate <=> Glycerone phosphate + D-Erythrose 4-phosphate (R01829, EC 4.1.2.13). Catalysed by fructose-bisphosphate aldolase, class II: bcf_12600, bcf_26780.
- 5-Aminopentanoate <=> 5-Oxopentanoate. 5-Aminopentanoate + 2-Oxoglutarate <=> 5-Oxopentanoate + L-Glutamate (R02274, EC 2.6.1.48). Catalysed by 4-aminobutyrate aminotransferase / (S)-3-amino-2-methylpropionate transaminase / 5-aminovalerate transaminase: bcf_01850.
- 5-Oxopentanoate <=> Glutarate. 5-Oxopentanoate + NAD+ + H2O <=> Glutarate + NADH + H+ (R02401, EC 1.2.1.20). Catalysed by succinate-semialdehyde dehydrogenase / glutarate-semialdehyde dehydrogenase: bcf_01860.
- L-Lysine <=> D-Lysine (R00460, EC 5.1.1.10). Catalysed by amino-acid racemase: bcf_11150, bcf_23850.
- Hydroxypyruvate <=> D-Glycerate. D-Glycerate + NAD+ <=> Hydroxypyruvate + NADH + H+ (R01388, EC 1.1.1.81). Catalysed by glyoxylate/hydroxypyruvate/2-ketogluconate reductase: bcf_24585.
- D-Glycerate <=> 2-Phospho-D-glycerate. D-Glycerate + ATP <=> 2-Phospho-D-glycerate + ADP (R08572, EC 2.7.1.165). Catalysed by glycerate 2-kinase: bcf_00950, bcf_11085.
- 2-Phosphoglycolate <=> Glycolate. 2-Phosphoglycolate + H2O <=> Glycolate + Orthophosphate (R01334, EC 3.1.3.18). Catalysed by phosphoglycolate phosphatase: bcf_01845, bcf_11135, bcf_11190.
- Glycolate + Oxygen <=> Glyoxylate + Hydrogen peroxide (R00475, EC 1.1.3.15). Catalysed by glycolate dehydrogenase FAD-linked subunit: bcf_06570; glycolate dehydrogenase iron-sulfur subunit: bcf_06565.
- Hydroxypyruvate <=> D-Glycerate. D-Glycerate + NADP+ <=> Hydroxypyruvate + NADPH + H+ (R01392, EC 1.1.1.79, 1.1.1.81). Catalysed by glyoxylate/hydroxypyruvate/2-ketogluconate reductase: bcf_24585.
- Uridine <=> alpha-D-Ribose 1-phosphate. Uridine + Orthophosphate <=> Uracil + alpha-D-Ribose 1-phosphate (R01876, EC 2.4.2.2). Catalysed by pyrimidine-nucleoside phosphorylase: bcf_09335, bcf_20325.
- D-Ribulose 1-phosphate <=> Glycerone phosphate. D-Ribulose 1-phosphate <=> Glycerone phosphate + Glycolaldehyde (R12696, EC 4.1.2.17). Catalysed by L-fuculose-phosphate aldolase: bcf_01970.
- 2-Methoxy-6-all-trans-polyprenyl-1,4-benzoquinol <=> 5-Methoxy-2-methyl-3-(all-trans-polyprenyl)benzene-1,4-diol. S-Adenosyl-L-methionine + 2-Methoxy-6-all-trans-polyprenyl-1,4-benzoquinol <=> S-Adenosyl-L-homocysteine + 5-Methoxy-2-methyl-3-(all-trans-polyprenyl)benzene-1,4-diol (R09737, EC 2.1.1.201). Catalysed by demethylmenaquinone methyltransferase / 2-methoxy-6-polyprenyl-1,4-benzoquinol methylase: bcf_07660.
- UDP-glucose <=> UDP-glucuronate. UDP-glucose + H2O + 2 NAD+ <=> UDP-glucuronate + 2 NADH + 2 H+ (R00286, EC 1.1.1.22). Catalysed by UDPglucose 6-dehydrogenase: bcf_26015, bcf_26420.
- Cob(II)yrinate a,c diamide <=> Adenosyl cobyrinate a,c diamide. 2 ATP + 2 Cob(II)yrinate a,c diamide + [Reduced NADPH---hemoprotein reductase] <=> 2 Triphosphate + 2 Adenosyl cobyrinate a,c diamide + [Oxidized NADPH---hemoprotein reductase] (R12184, EC 2.5.1.17). Catalysed by cob(I)alamin adenosyltransferase: bcf_07480.
- (3S)-3-Hydroxyadipyl-CoA <=> 3-Oxoadipyl-CoA. (3S)-3-Hydroxyadipyl-CoA + NAD+ <=> 3-Oxoadipyl-CoA + NADH + H+ (R06941, EC 1.1.1.157). Catalysed by 3-hydroxybutyryl-CoA dehydrogenase: bcf_26825.
- 3-Oxoadipyl-CoA <=> Succinyl-CoA. Succinyl-CoA + Acetyl-CoA <=> CoA + 3-Oxoadipyl-CoA (R00829, EC 2.3.1.16). Catalysed by acetyl-CoA acyltransferase: bcf_25125.
- 3,4-Dihydroxy-L-phenylalanine <=> 4,5-seco-Dopa. 3,4-Dihydroxy-L-phenylalanine + Oxygen <=> 4,5-seco-Dopa (R08836, EC 1.13.11.-). Catalysed by 4,5-DOPA dioxygenase extradiol: bcf_09105.
- Oxaloacetate <=> L-Aspartate. L-Aspartate + 2-Oxoglutarate <=> Oxaloacetate + L-Glutamate (R00355, EC 2.6.1.1). Catalysed by aspartate aminotransferase: bcf_07820.
- N-Acetyl-L-citrulline <=> L-Citrulline. N-Acetyl-L-citrulline + H2O <=> Acetate + L-Citrulline (R09107, EC 3.5.1.16). Catalysed by acetylornithine deacetylase: bcf_11505.
- Anthraniloyl-CoA <=> 2-Methylquinolin-4-ol. Anthraniloyl-CoA + 2 Malonyl-CoA <=> 2-Methylquinolin-4-ol + 3 CO2 + 3 CoA (R12049, EC 2.3.1.-). Catalysed by acyl carrier protein: bcf_19115.
- Indoleglycerol phosphate <=> Indole. Indoleglycerol phosphate <=> Indole + D-Glyceraldehyde 3-phosphate (R02340, EC 4.2.1.20). Catalysed by tryptophan synthase alpha chain: bcf_06235; tryptophan synthase beta chain: bcf_06230.
- 2,3,4,5-Tetrahydrodipicolinate <=> LL-2,6-Diaminoheptanedioate. LL-2,6-Diaminoheptanedioate + 2-Oxoglutarate <=> 2,3,4,5-Tetrahydrodipicolinate + L-Glutamate + H2O (R07613, EC 2.6.1.83). Catalysed by LL-diaminopimelate aminotransferase: bcf_14170.
- Acetate <=> Acetyl-CoA. ATP + Acetate + CoA <=> AMP + Diphosphate + Acetyl-CoA (R00235, EC 6.2.1.1). Catalysed by acetyl-CoA synthetase: bcf_12780, bcf_23305, bcf_23405.
- 5,10-Methylenetetrahydrofolate <=> 5-Methyltetrahydrofolate. 5-Methyltetrahydrofolate + NAD+ <=> 5,10-Methylenetetrahydrofolate + NADH + H+ (R07168, EC 1.5.1.54). Catalysed by methionine synthase / methylenetetrahydrofolate reductase (NADH): bcf_21155.
- 2-Oxo-3-hydroxy-4-phosphobutanoate <=> O-Phospho-4-hydroxy-L-threonine. O-Phospho-4-hydroxy-L-threonine + 2-Oxoglutarate <=> 2-Oxo-3-hydroxy-4-phosphobutanoate + L-Glutamate (R05085, EC 2.6.1.52). Catalysed by phosphoserine aminotransferase: bcf_16170.
- L-4-Hydroxyphenylglycine + L-Arginine + L-Serine <=> Nocardicin G. 5 ATP + 3 L-4-Hydroxyphenylglycine + L-Arginine + L-Serine + H2O <=> 5 AMP + 5 Diphosphate + Nocardicin G + L-4-Hydroxyphenylglycyl-L-arginine (R10880). Catalysed by MbtH protein: bcf_11805.
- 2-Dehydro-3-deoxy-D-gluconate <=> 2-Dehydro-3-deoxy-6-phospho-D-gluconate. ATP + 2-Dehydro-3-deoxy-D-gluconate <=> ADP + 2-Dehydro-3-deoxy-6-phospho-D-gluconate (R01541, EC 2.7.1.45). Catalysed by 2-dehydro-3-deoxygluconokinase: bcf_24290.
- D-Glyceraldehyde 3-phosphate <=> 3-Phospho-D-glycerate. D-Glyceraldehyde 3-phosphate + NADP+ + H2O <=> 3-Phospho-D-glycerate + NADPH + H+ (R01058, EC 1.2.1.9). Catalysed by glyceraldehyde-3-phosphate dehydrogenase (NADP+): bcf_04410.
- Thiamin monophosphate <=> Thiamine. Thiamin monophosphate + H2O <=> Thiamine + Orthophosphate (R02135, EC 3.1.3.1, 3.1.3.100). Catalysed by alkaline phosphatase: bcf_14650, bcf_21615; ribosome biogenesis GTPase / thiamine phosphate phosphatase: bcf_09885, bcf_19175.
- Thiamine <=> Thiamin diphosphate. ATP + Thiamine <=> AMP + Thiamin diphosphate (R00619, EC 2.7.6.2). Catalysed by thiamine pyrophosphokinase: bcf_19165.
- 2-trans,6-trans-Farnesal <=> Farnesoic acid. 2-trans,6-trans-Farnesal + NAD+ + H2O <=> Farnesoic acid + NADH + H+ (R08146, EC 1.2.1.3). Catalysed by aldehyde dehydrogenase (NAD+): bcf_06510, bcf_13855, bcf_17615.
- L-Threonine <=> 2-Oxobutanoate. L-Threonine <=> 2-Oxobutanoate + Ammonia (R00996, EC 4.3.1.19). Catalysed by threonine dehydratase: bcf_09080, bcf_12270.
- 7,8-Dihydroneopterin 3'-triphosphate <=> 6-Pyruvoyltetrahydropterin. 7,8-Dihydroneopterin 3'-triphosphate <=> 6-Pyruvoyltetrahydropterin + Triphosphate (R04286, EC 4.2.3.12). Catalysed by 6-pyruvoyltetrahydropterin/6-carboxytetrahydropterin synthase: bcf_06795.
- (2S)-3-Sulfolactaldehyde <=> (S)-3-Sulfolactate. (2S)-3-Sulfolactaldehyde + NADP+ + H2O <=> (S)-3-Sulfolactate + NADPH + H+ (R11678, EC 1.2.1.97). Catalysed by 3-sulfolactaldehyde dehydrogenase: bcf_11465.
- Ammonia <=> L-Glutamine. ATP + L-Glutamate + Ammonia <=> ADP + Orthophosphate + L-Glutamine (R00253, EC 6.3.1.2). Catalysed by glutamine synthetase: bcf_18360.
- (2R)-3-Sulfolactate <=> 3-Sulfopyruvate. (2R)-3-Sulfolactate + NAD+ <=> 3-Sulfopyruvate + NADH + H+ (R07136, EC 1.1.1.37). Catalysed by malate dehydrogenase: bcf_23000.
- L-Arginine <=> L-Ornithine + Urea. L-Arginine + H2O <=> L-Ornithine + Urea (R00551, EC 3.5.3.1). Catalysed by arginase: bcf_00955.
- L-Aspartate 4-semialdehyde <=> L-2,4-Diaminobutanoate. L-Glutamate + L-Aspartate 4-semialdehyde <=> 2-Oxoglutarate + L-2,4-Diaminobutanoate (R06977, EC 2.6.1.76). Catalysed by diaminobutyrate-2-oxoglutarate transaminase: bcf_16120.
- L-Tyrosine <=> 3-(4-Hydroxyphenyl)pyruvate. L-Tyrosine + 2-Oxoglutarate <=> 3-(4-Hydroxyphenyl)pyruvate + L-Glutamate (R00734, EC 2.6.1.1, 2.6.1.9). Catalysed by aspartate aminotransferase: bcf_07820; histidinol-phosphate aminotransferase: bcf_07685, bcf_14420.
- 3-(4-Hydroxyphenyl)pyruvate <=> Homogentisate. 3-(4-Hydroxyphenyl)pyruvate + Oxygen <=> Homogentisate + CO2 (R02521, EC 1.13.11.27). Catalysed by 4-hydroxyphenylpyruvate dioxygenase: bcf_01345.
- Homogentisate <=> 4-Maleylacetoacetate. Homogentisate + Oxygen <=> 4-Maleylacetoacetate (R02519, EC 1.13.11.5). Catalysed by homogentisate 1,2-dioxygenase: bcf_01355.
- Propanoyl-CoA <=> Propenoyl-CoA. Electron-transferring flavoprotein + Propanoyl-CoA <=> Reduced electron-transferring flavoprotein + Propenoyl-CoA (R04432, EC 1.3.8.1). Catalysed by butyryl-CoA dehydrogenase: bcf_26815.
- 3-Oxopropanoate <=> Acetyl-CoA. 3-Oxopropanoate + CoA + NAD+ <=> Acetyl-CoA + CO2 + NADH + H+ (R00705, EC 1.2.1.18, 1.2.1.27). Catalysed by malonate-semialdehyde dehydrogenase (acetylating) / methylmalonate-semialdehyde dehydrogenase: bcf_11725, bcf_12585.
- 3-Oxopropanoate <=> Acetyl-CoA. 3-Oxopropanoate + CoA + NADP+ <=> Acetyl-CoA + CO2 + NADPH + H+ (R00706, EC 1.2.1.18). Catalysed by malonate-semialdehyde dehydrogenase (acetylating) / methylmalonate-semialdehyde dehydrogenase: bcf_11725, bcf_12585.
- O-Phospho-L-homoserine <=> L-Threonine. O-Phospho-L-homoserine + H2O <=> L-Threonine + Orthophosphate (R01466, EC 4.2.3.1). Catalysed by threonine synthase: bcf_09690.
- Acetoacetate <=> (R)-3-Hydroxybutanoate. (R)-3-Hydroxybutanoate + NAD+ <=> Acetoacetate + NADH + H+ (R01361, EC 1.1.1.30). Catalysed by 3-hydroxybutyrate dehydrogenase: bcf_20045.
- L-Serine <=> Pyruvate. L-Serine <=> Pyruvate + Ammonia (R00220, EC 4.3.1.17, 4.3.1.19). Catalysed by L-serine dehydratase: bcf_16105, bcf_16110, bcf_20585, bcf_20590; threonine dehydratase: bcf_09080, bcf_12270.
- 3-Aminopropanal <=> beta-Alanine. 3-Aminopropanal + NAD+ + H2O <=> beta-Alanine + NADH + H+ (R00904, EC 1.2.1.3). Catalysed by aldehyde dehydrogenase (NAD+): bcf_06510, bcf_13855, bcf_17615.
- 8-Amino-7-(carboxyamino)nonanoate <=> Dethiobiotin. 8-Amino-7-(carboxyamino)nonanoate + ATP <=> Dethiobiotin + ADP + Orthophosphate (R12934, EC 6.3.3.3). Catalysed by dethiobiotin synthetase: bcf_20490.
- UDP-N-acetyl-alpha-D-glucosamine <=> UDP-N-acetyl-2-amino-2-deoxy-D-glucuronate. UDP-N-acetyl-alpha-D-glucosamine + 2 NAD+ + H2O <=> UDP-N-acetyl-2-amino-2-deoxy-D-glucuronate + 2 NADH + 2 H+ (R00421, EC 1.1.1.136). Catalysed by UDP-N-acetyl-D-glucosamine dehydrogenase: bcf_02475.
- Decaprenol phosphate + UDP-N-acetyl-D-glucosamine <=> GlcNAc-pyrophosphoryldecaprenol. UDP-N-acetyl-D-glucosamine + Decaprenol phosphate <=> UMP + GlcNAc-pyrophosphoryldecaprenol (R12075, EC 2.7.8.35). Catalysed by UDP-GlcNAc:undecaprenyl-phosphate/decaprenyl-phosphate GlcNAc-1-phosphate transferase: bcf_26020.
- S-Adenosyl-L-methionine <=> S-Adenosyl-L-homocysteine. S-Adenosyl-L-methionine + DNA cytosine <=> S-Adenosyl-L-homocysteine + 5-Methylcytosine in DNA (R04858, EC 2.1.1.37). Catalysed by DNA (cytosine-5)-methyltransferase 1: bcf_04695.
- 1D-myo-Inositol 3-phosphate <=> myo-Inositol. 1D-myo-Inositol 3-phosphate + H2O <=> myo-Inositol + Orthophosphate (R01187, EC 3.1.3.25). Catalysed by myo-inositol-1(or 4)-monophosphatase: bcf_19665.
- Glycerone <=> Glycerone phosphate. ATP + Glycerone <=> ADP + Glycerone phosphate (R01011, EC 2.7.1.29). Catalysed by triose/dihydroxyacetone kinase / FAD-AMP lyase (cyclizing): bcf_04880.
- UDP-alpha-D-galactose <=> UDP-glucose. UDP-glucose <=> UDP-alpha-D-galactose (R00291, EC 5.1.3.2). Catalysed by UDP-glucose 4-epimerase: bcf_02480, bcf_26385, bcf_27365.
- 1-Acyl-sn-glycerol 3-phosphate <=> Phosphatidate. Phosphatidate + CoA <=> 1-Acyl-sn-glycerol 3-phosphate + Acyl-CoA (R02241, EC 2.3.1.51). Catalysed by 1-acyl-sn-glycerol-3-phosphate acyltransferase: bcf_01215, bcf_11240.
- [Lipoyl-carrier protein E2]-N6-octanoyl-L-lysine <=> Enzyme N6-(dihydrolipoyl)lysine. [Lipoyl-carrier protein E2]-N6-octanoyl-L-lysine + [Fe-S] cluster scaffold protein carrying a [4Fe-4S]2+ cluster + 2 S-Adenosyl-L-methionine + 2 Reduced [2Fe-2S] ferredoxin + 8 H+ <=> Enzyme N6-(dihydrolipoyl)lysine + [Fe-S] cluster scaffold protein + 2 Hydrogen sulfide + 4 Fe2+ + 2 L-Methionine + 2 5'-Deoxyadenosine + 2 Oxidized [2Fe-2S] ferredoxin (R12423, EC 2.8.1.8). Catalysed by lipoyl synthase: bcf_24905.
- 2,5-Dioxopentanoate <=> 2-Oxoglutarate. 2,5-Dioxopentanoate + NADP+ + H2O <=> 2-Oxoglutarate + NADPH + H+ (R00264, EC 1.2.1.3). Catalysed by aldehyde dehydrogenase (NAD+): bcf_06510, bcf_13855, bcf_17615.
- 1,6-Anhydro-N-acetyl-beta-muramate <=> N-Acetylmuramic acid 6-phosphate. ATP + 1,6-Anhydro-N-acetyl-beta-muramate + H2O <=> ADP + N-Acetylmuramic acid 6-phosphate (R12755, EC 2.7.1.170). Catalysed by anhydro-N-acetylmuramic acid kinase: bcf_12250.
- dTDP-4-amino-4,6-dideoxy-D-glucose <=> dTDP-4-acetamido-4,6-dideoxy-D-glucose. Acetyl-CoA + dTDP-4-amino-4,6-dideoxy-D-glucose <=> CoA + dTDP-4-acetamido-4,6-dideoxy-D-glucose (R10174, EC 2.3.1.209). Catalysed by dTDP-4-amino-4,6-dideoxy-D-glucose acyltransferase: bcf_17365.
- Chorismate <=> Prephenate (R01715, EC 5.4.99.5). Catalysed by 3-deoxy-7-phosphoheptulonate synthase / chorismate mutase: bcf_14430.
- Prephenate <=> Phenylpyruvate. Prephenate <=> Phenylpyruvate + H2O + CO2 (R01373, EC 4.2.1.51). Catalysed by prephenate dehydratase: bcf_22060.
- Phenylpyruvate <=> L-Phenylalanine. L-Phenylalanine + 2-Oxoglutarate <=> Phenylpyruvate + L-Glutamate (R00694, EC 2.6.1.1, 2.6.1.9). Catalysed by aspartate aminotransferase: bcf_07820; histidinol-phosphate aminotransferase: bcf_07685, bcf_14420.
- Prephenate <=> 3-(4-Hydroxyphenyl)pyruvate. Prephenate + NAD+ <=> 3-(4-Hydroxyphenyl)pyruvate + CO2 + NADH + H+ (R01728, EC 1.3.1.12). Catalysed by prephenate dehydrogenase: bcf_14415.
- alpha-D-Glucose 6-phosphate <=> D-Glucose 1-phosphate. D-Glucose 1-phosphate <=> alpha-D-Glucose 6-phosphate (R00959, EC 5.4.2.2). Catalysed by phosphoglucomutase: bcf_24665.
- Fe-coproporphyrin III <=> Heme. Fe-coproporphyrin III + 2 S-Adenosyl-L-methionine <=> Heme + 2 CO2 + 2 5'-Deoxyadenosine + 2 L-Methionine (R12002, EC 1.3.98.6). Catalysed by AdoMet-dependent heme synthase: bcf_09195.
- L-Ornithine <=> D-Ornithine (R00672, EC 5.1.1.10). Catalysed by amino-acid racemase: bcf_11150, bcf_23850.
- L-Arogenate <=> L-Phenylalanine. L-Arogenate <=> L-Phenylalanine + H2O + CO2 (R00691, EC 4.2.1.51). Catalysed by prephenate dehydratase: bcf_22060.
- L-Glutamate 5-semialdehyde <=> L-Glutamate. L-Glutamate 5-semialdehyde + NADP+ + H2O <=> L-Glutamate + NADPH + H+ (R13148, EC 1.2.1.88). Catalysed by 1-pyrroline-5-carboxylate dehydrogenase: bcf_01770.
- Nitrate <=> Nitrite. Nitrate + Hydroquinone <=> Nitrite + Quinone + H2O (R09497, EC 1.7.5.1). Catalysed by nitrate reductase / nitrite oxidoreductase, alpha subunit: bcf_10505; nitrate reductase / nitrite oxidoreductase, beta subunit: bcf_10510; nitrate reductase gamma subunit: bcf_10520.
- UDP-N-acetyl-alpha-D-glucosamine <=> UDP-N-acetyl-D-mannosamine (R00420, EC 5.1.3.14). Catalysed by UDP-N-acetylglucosamine 2-epimerase (non-hydrolysing): bcf_26010.
- Hexadecanoic acid <=> Palmitoyl-CoA. ATP + Hexadecanoic acid + CoA <=> AMP + Palmitoyl-CoA + Diphosphate (R01280, EC 6.2.1.3). Catalysed by long-chain-fatty-acid---CoA ligase: bcf_05510, bcf_22650.
- Ubiquinone + NADH + H+ => Ubiquinol + NAD+. Ubiquinone + NADH + H+ + 4 H+ <=> Ubiquinol + NAD+ + 4 H+ (R11945, EC 7.1.1.2). Catalysed by NADH-quinone oxidoreductase subunit A: bcf_26580; NADH-quinone oxidoreductase subunit B: bcf_26575; NADH-quinone oxidoreductase subunit C: bcf_26570; NADH-quinone oxidoreductase subunit D: bcf_26565; NADH-quinone oxidoreductase subunit H: bcf_26560; NADH-quinone oxidoreductase subunit I: bcf_26555; NADH-quinone oxidoreductase subunit J: bcf_26550; NADH-quinone oxidoreductase subunit K: bcf_26545; NADH-quinone oxidoreductase subunit L: bcf_26540; NADH-quinone oxidoreductase subunit M: bcf_26535; NADH-quinone oxidoreductase subunit N: bcf_26530.
- D-Ribose 5-phosphate <=> 5-Phospho-alpha-D-ribose 1-diphosphate. ATP + D-Ribose 5-phosphate <=> AMP + 5-Phospho-alpha-D-ribose 1-diphosphate (R01049, EC 2.7.6.1). Catalysed by ribose-phosphate pyrophosphokinase: bcf_00290.
- D-Ribose 5-phosphate + D-Glyceraldehyde 3-phosphate + L-Glutamine <=> Pyridoxal phosphate. D-Ribose 5-phosphate + D-Glyceraldehyde 3-phosphate + L-Glutamine <=> Pyridoxal phosphate + L-Glutamate + 3 H2O + Orthophosphate (R10089, EC 4.3.3.6). Catalysed by pyridoxal 5'-phosphate synthase pdxS subunit: bcf_00080; pyridoxal 5'-phosphate synthase pdxT subunit: bcf_00085.
- 2-Oxoadipate <=> Glutaryl-CoA. 2-Oxoadipate + CoA + NAD+ <=> Glutaryl-CoA + CO2 + NADH + H+ (R01933, EC 1.2.1.-). Catalysed by dihydrolipoyl dehydrogenase: bcf_13570, bcf_19720, bcf_20690; 2-oxoglutarate dehydrogenase E2 component (dihydrolipoamide succinyltransferase): bcf_06300.
- Malonyl-[acyl-carrier protein] + Hexadecanoyl-[acp] <=> 3-Oxostearoyl-[acp]. Hexadecanoyl-[acp] + Malonyl-[acyl-carrier protein] <=> 3-Oxostearoyl-[acp] + Acyl-carrier protein + CO2 (R07762, EC 2.3.1.179). Catalysed by 3-oxoacyl-[acyl-carrier-protein] synthase II: bcf_05905.
- 3-Oxostearoyl-[acp] <=> (3R)-3-Hydroxyoctadecanoyl-[acyl-carrier protein]. 3-Oxostearoyl-[acp] + NADPH + H+ <=> (3R)-3-Hydroxyoctadecanoyl-[acyl-carrier protein] + NADP+ (R07763, EC 1.1.1.100). Catalysed by 3-oxoacyl-[acyl-carrier protein] reductase: bcf_01040, bcf_09050, bcf_16525, bcf_17620, bcf_18785, bcf_19125, bcf_23190.
- (3R)-3-Hydroxyoctadecanoyl-[acyl-carrier protein] <=> (2E)-Octadecenoyl-[acp]. (3R)-3-Hydroxyoctadecanoyl-[acyl-carrier protein] <=> (2E)-Octadecenoyl-[acp] + H2O (R07764, EC 2.3.1.-, 4.2.1.-). Catalysed by 3-hydroxyacyl-[acyl-carrier-protein] dehydratase: bcf_14175, bcf_26470.
- (2E)-Octadecenoyl-[acp] <=> Octadecanoyl-[acyl-carrier protein]. (2E)-Octadecenoyl-[acp] + NADH + H+ <=> Octadecanoyl-[acyl-carrier protein] + NAD+ (R07765, EC 1.3.1.9). Catalysed by enoyl-[acyl-carrier protein] reductase I: bcf_06125.
- Octanoic acid <=> [Lipoyl-carrier protein E2]-N6-octanoyl-L-lysine. ATP + Octanoic acid + Lipoyl-carrier protein E2 <=> [Lipoyl-carrier protein E2]-N6-octanoyl-L-lysine + AMP + Diphosphate (R12429, EC 6.3.1.20). Catalysed by lipoate---protein ligase: bcf_05500.
- Retinol <=> Retinal. Retinol + NAD+ <=> Retinal + NADH + H+ (R02124, EC 1.1.1.1). Catalysed by alcohol dehydrogenase: bcf_11145, bcf_17305; S-(hydroxymethyl)glutathione dehydrogenase / alcohol dehydrogenase: bcf_15220; alcohol dehydrogenase, propanol-preferring: bcf_11365.
- CoA <=> Acyl-carrier protein. CoA + Apo-[acyl-carrier protein] <=> Adenosine 3',5'-bisphosphate + Acyl-carrier protein (R01625, EC 2.7.8.7, 2.7.8.-). Catalysed by holo-[acyl-carrier protein] synthase: bcf_01395; 4'-phosphopantetheinyl transferase: bcf_11815.
- Butanoyl-CoA <=> Acetoacetyl-CoA. Butanoyl-CoA + Acetoacetate <=> Butanoic acid + Acetoacetyl-CoA (R01365, EC 2.8.3.9). Catalysed by acetate CoA/acetoacetate CoA-transferase alpha subunit: bcf_11495; acetate CoA/acetoacetate CoA-transferase beta subunit: bcf_11500.
- Acetoacetyl-CoA <=> Acetoacetate. Acetoacetyl-CoA + Acetate <=> Acetoacetate + Acetyl-CoA (R01359, EC 2.8.3.8). Catalysed by acetate CoA/acetoacetate CoA-transferase alpha subunit: bcf_11495; acetate CoA/acetoacetate CoA-transferase beta subunit: bcf_11500.
- Acetoacetyl-CoA <=> (S)-3-Hydroxybutanoyl-CoA. (S)-3-Hydroxybutanoyl-CoA + NADP+ <=> Acetoacetyl-CoA + NADPH + H+ (R01976, EC 1.1.1.157). Catalysed by 3-hydroxybutyryl-CoA dehydrogenase: bcf_26825.
- (R)-3-Hydroxybutanoyl-CoA <=> Poly-beta-hydroxybutyrate. n (R)-3-Hydroxybutanoyl-CoA <=> Poly-beta-hydroxybutyrate + n CoA (R04254, EC 2.3.1.304). Catalysed by poly[(R)-3-hydroxyalkanoate] polymerase subunit PhaC: bcf_06670.
- 3-Oxopropanoate <=> beta-Alanine. beta-Alanine + 2-Oxoglutarate <=> 3-Oxopropanoate + L-Glutamate (R00908, EC 2.6.1.19). Catalysed by 4-aminobutyrate aminotransferase / (S)-3-amino-2-methylpropionate transaminase / 5-aminovalerate transaminase: bcf_01850.
- Propanoyl-CoA <=> Propanoyl phosphate. Propanoyl-CoA + Orthophosphate <=> Propanoyl phosphate + CoA (R00921, EC 2.3.1.8). Catalysed by phosphate acetyltransferase: bcf_27050.
- Propanoyl-CoA <=> 2-Methylacetoacetyl-CoA. Propanoyl-CoA + Acetyl-CoA <=> CoA + 2-Methylacetoacetyl-CoA (R00927, EC 2.3.1.16). Catalysed by acetyl-CoA acyltransferase: bcf_25125.
- Propanoyl-CoA <=> Enzyme N6-(S-propyldihydrolipoyl)lysine. Propanoyl-CoA + Enzyme N6-(dihydrolipoyl)lysine <=> CoA + Enzyme N6-(S-propyldihydrolipoyl)lysine (R10998, EC 2.3.1.168). Catalysed by 2-oxoisovalerate dehydrogenase E2 component (dihydrolipoyl transacylase): bcf_20675.
- Fumarate <=> L-Aspartate. L-Aspartate <=> Fumarate + Ammonia (R00490, EC 4.3.1.1). Catalysed by aspartate ammonia-lyase: bcf_03115, bcf_08835, bcf_15230.
- L-Glutamate <=> L-Glutamine. L-Glutamine + H2O <=> L-Glutamate + Ammonia (R00256, EC 3.5.1.2, 6.3.5.5). Catalysed by glutaminase: bcf_02445, bcf_15375; carbamoyl-phosphate synthase large subunit: bcf_19305; carbamoyl-phosphate synthase small subunit: bcf_19310; phosphoribosylformylglycinamidine synthase subunit PurQ / glutaminase: bcf_01695.
- 2-Oxoglutaramate <=> 2-Oxoglutarate. 2-Oxoglutaramate + H2O <=> 2-Oxoglutarate + Ammonia (R00269, EC 3.5.1.3). Catalysed by omega-amidase: bcf_20065.
- L-Glutamate <=> D-Glutamate (R00260, EC 5.1.1.3). Catalysed by glutamate racemase: bcf_22440.
- 2-Oxoglutarate <=> L-Glutamate. 2 L-Glutamate + NADP+ <=> L-Glutamine + 2-Oxoglutarate + NADPH + H+ (R00114, EC 1.4.1.13). Catalysed by glutamate synthase (NADPH) large chain: bcf_02595.
- L-Glutamate <=> (S)-1-Pyrroline-5-carboxylate. (S)-1-Pyrroline-5-carboxylate + NAD+ + 2 H2O <=> L-Glutamate + NADH + H+ (R00707, EC 1.2.1.88). Catalysed by 1-pyrroline-5-carboxylate dehydrogenase: bcf_01770.
- 2-Oxoglutarate <=> L-Glutamate. L-Glutamate + NAD+ + H2O <=> 2-Oxoglutarate + Ammonia + NADH + H+ (R00243, EC 1.4.1.2). Catalysed by glutamate dehydrogenase: bcf_07550.
- Glyoxylate <=> Glycolate. Glycolate + NADP+ <=> Glyoxylate + NADPH + H+ (R00465, EC 1.1.1.79). Catalysed by glyoxylate/hydroxypyruvate/2-ketogluconate reductase: bcf_24585.
- (4R)-4-Hydroxy-2-oxoglutarate <=> L-erythro-4-Hydroxyglutamate. L-erythro-4-Hydroxyglutamate + 2-Oxoglutarate <=> (4R)-4-Hydroxy-2-oxoglutarate + L-Glutamate (R05052, EC 2.6.1.1). Catalysed by aspartate aminotransferase: bcf_07820.
- L-erythro-4-Hydroxyglutamate <=> L-1-Pyrroline-3-hydroxy-5-carboxylate. L-1-Pyrroline-3-hydroxy-5-carboxylate + NAD+ + 2 H2O <=> L-erythro-4-Hydroxyglutamate + NADH + H+ (R04444, EC 1.2.1.88). Catalysed by 1-pyrroline-5-carboxylate dehydrogenase: bcf_01770.
- L-erythro-4-Hydroxyglutamate <=> L-1-Pyrroline-3-hydroxy-5-carboxylate. L-1-Pyrroline-3-hydroxy-5-carboxylate + NADP+ + 2 H2O <=> L-erythro-4-Hydroxyglutamate + NADPH + H+ (R04445, EC 1.2.1.88). Catalysed by 1-pyrroline-5-carboxylate dehydrogenase: bcf_01770.
- L-erythro-4-Hydroxyglutamate <=> L-4-Hydroxyglutamate semialdehyde. L-erythro-4-Hydroxyglutamate + NADH + H+ <=> L-4-Hydroxyglutamate semialdehyde + NAD+ + H2O (R05051, EC 1.2.1.88). Catalysed by 1-pyrroline-5-carboxylate dehydrogenase: bcf_01770.
- (4R)-4-Hydroxy-2-oxoglutarate <=> L-erythro-4-Hydroxyglutamate. D-Aspartate + (4R)-4-Hydroxy-2-oxoglutarate <=> Oxaloacetate + L-erythro-4-Hydroxyglutamate (R05053, EC 2.6.1.21). Catalysed by D-alanine transaminase: bcf_11310, bcf_26215.
- Glyoxylate <=> Glycolate. Glycolate + Acceptor <=> Glyoxylate + Reduced acceptor (R00476, EC 1.1.99.14). Catalysed by glycolate dehydrogenase FAD-linked subunit: bcf_06570; glycolate dehydrogenase iron-sulfur subunit: bcf_06565.
